PHAs Metabolism in an organism or community that the file does not name
Subsystem of SRR9205896.asm1 (Gibbons-Lab/2021_microbiome_course_data), a genome-scale metabolic model of an organism or community that the file does not name. It holds 95 reactions and 3 genes.
The model file names no subsystems; reactions are grouped by the subsystem or pathway that their identifiers have in BiGG, VMH, KEGG or MetaCyc, so a group may be only a fragment of its pathway.

reaction | equation | compartment | EC | gene rule | PMID
3 Hydroxyacyl ACPCoA Transacylase | (R)-3-Hydroxyoctanoyl-[acyl-carrier protein] + CoA <-> Acyl carrier protein + (R)-Hydroxyoctanoyl-CoA | cytosol | - | - | -
3 hydroxyacyl Coa dehydratase   3R  3 hydroxyoctanoyl CoA | (R)-Hydroxyoctanoyl-CoA <-> H2O + Trans-Oct-2-enoyl-CoA | cytosol | - | k141_15_59 | -
R hydroxy acyl CoA thioesterase  C80 | (R)-Hydroxyoctanoyl-CoA + H2O -> 3 hydroxyoctanoic acid + CoA + H+ | cytosol | - | - | -
R 3 Hydroxyacid Acyl CoA Synthetase  C80 | 3 hydroxyoctanoic acid + ATP + CoA -> (R)-Hydroxyoctanoyl-CoA + AMP + Diphosphate | cytosol | - | k141_131_23 | -
3R  3 Hydroxyacyl CoANADP oxidoreductase | 3-Oxooctanoyl-CoA + H+ + NADPH <-> (R)-Hydroxyoctanoyl-CoA + NADP+ | cytosol | 1.1.1.36 | k141_54_25 | -
R 3 Hydroxyacid Acyl CoA Synthetase  C40 | ATP + (R)-3-Hydroxybutanoate + CoA -> (R)-3-Hydroxybutyryl-CoA + AMP + Diphosphate | cytosol | - | k141_131_23 | -
3R  3 Hydroxyacyl CoANADP oxidoreductase | 3-Oxodecanoyl-CoA + H+ + NADPH <-> (R)-Hydroxydecanoyl-CoA + NADP+ | cytosol | 1.1.1.36 | k141_54_25 | -
3 hydroxyacyl Coa dehydratase   3R  3 hydroxydecanoyl CoA | (R)-Hydroxydecanoyl-CoA <-> Trans-Dec-2-enoyl-CoA + H2O | cytosol | - | k141_15_59 | -
R hydroxy acyl CoA thioesterase  C100 | (R)-Hydroxydecanoyl-CoA + H2O -> 3 hydroxydecanoic acid + CoA + H+ | cytosol | - | - | -
R 3 Hydroxyacid Acyl CoA Synthetase  C100 | 3 hydroxydecanoic acid + ATP + CoA -> (R)-Hydroxydecanoyl-CoA + AMP + Diphosphate | cytosol | - | k141_131_23 | -
3R  3 Hydroxyacyl CoANADP oxidoreductase | 3 oxo 4Z decenoyl CoA + H+ + NADPH <-> 3 Hydroxy 4Z decenoyl CoA + NADP+ | cytosol | - | k141_54_25 | -
3 hydroxyacyl Coa dehydratase   R  3 hydroxy  4Z  decenyl CoA | 3 Hydroxy 4Z decenoyl CoA <-> 2 trans 4 cis decadienoyl CoA + H2O | cytosol | - | k141_15_59 | -
R hydroxy phenyl acyl CoA thioesterase  C101 | 3 Hydroxy 4Z decenoyl CoA + H2O -> 3 Hydroxy 4Z decenic acid + CoA + H+ | cytosol | - | - | -
R 3 Hydroxyacid Acyl CoA Synthetase  C101 | 3 Hydroxy 4Z decenic acid + ATP + CoA -> 3 Hydroxy 4Z decenoyl CoA + AMP + Diphosphate | cytosol | - | k141_131_23 | -
R  Hydroxyacyl CoANADP oxidoreductase | 3-Oxododecanoyl-CoA + H+ + NADPH <-> (R)-3-Hydroxydodecanoyl-CoA + NADP+ | cytosol | - | k141_54_25 | -
3 hydroxyacyl Coa dehydratase   3R  3 hydroxydodecanoyl CoA | (R)-3-Hydroxydodecanoyl-CoA <-> Trans-Dodec-2-enoyl-CoA + H2O | cytosol | - | k141_15_59 | -
R hydroxy acyl CoA thioesterase  C120 | (R)-3-Hydroxydodecanoyl-CoA + H2O -> 3 Hydroxydodecanoic acid + CoA + H+ | cytosol | - | - | -
R 3 Hydroxyacid Acyl CoA Synthetase  C120 | 3 Hydroxydodecanoic acid + ATP + CoA -> (R)-3-Hydroxydodecanoyl-CoA + AMP + Diphosphate | cytosol | - | k141_131_23 | -
R  Hydroxyacyl CoANADP oxidoreductase | 3 oxo 5Z dodedecenyl CoA + H+ + NADPH <-> (R)-Hydroxydodecanoyl-5-en-CoA + NADP+ | cytosol | - | k141_54_25 | -
3 hydroxyacyl Coa dehydratase   3R  3 hydroxy  5Z  dodedecenyl CoA | (R)-Hydroxydodecanoyl-5-en-CoA <-> Trans cis dodedeca 2 5 dienoyl CoA + H2O | cytosol | - | k141_15_59 | -
R hydroxy acyl CoA thioesterase  C121 | (R)-Hydroxydodecanoyl-5-en-CoA + H2O -> 3 Hydroxydodecanoic 5 en acid + CoA + H+ | cytosol | - | - | -
R 3 Hydroxyacid Acyl CoA Synthetase  C121 | 3 Hydroxydodecanoic 5 en acid + ATP + CoA -> (R)-Hydroxydodecanoyl-5-en-CoA + AMP + Diphosphate | cytosol | - | k141_131_23 | -
R  Hydroxyacyl CoANADP oxidoreductase | 3 oxo 6Z dodedecenyl CoA + H+ + NADPH <-> 3 hydroxy 6Z dodedecenyl CoA + NADP+ | cytosol | - | k141_54_25 | -
3 hydroxyacyl Coa dehydratase   R  3 hydroxy  6Z  dodedecenyl CoA | 3 hydroxy 6Z dodedecenyl CoA <-> Trans cis dodedec 2 6 dienoyl CoA + H2O | cytosol | - | k141_15_59 | -
R hydroxy acyl CoA thioesterase  C121d6 | 3 hydroxy 6Z dodedecenyl CoA + H2O -> 3 Hydroxydodecanoic 6 en acid + CoA + H+ | cytosol | - | - | -
R 3 Hydroxyacid Acyl CoA Synthetase  C121d6 | 3 Hydroxydodecanoic 6 en acid + ATP + CoA -> 3 hydroxy 6Z dodedecenyl CoA + AMP + Diphosphate | cytosol | - | k141_131_23 | -
3R  3 Hydroxyacyl CoANADP oxidoreductase | 3-Oxotetradecanoyl-CoA + H+ + NADPH <-> (R)-3-hydroxytetradecanoyl-coa + NADP+ | cytosol | 1.1.1.36 | k141_54_25 | -
3 hydroxyacyl Coa dehydratase   3R  3 hydroxytetradecanoyl CoA | (R)-3-hydroxytetradecanoyl-coa <-> H2O + Trans-Tetradec-2-enoyl-CoA | cytosol | - | k141_15_59 | -
R hydroxy acyl CoA thioesterase  C140 | (R)-3-hydroxytetradecanoyl-coa + H2O -> 3 Hydroxytetradecanoic acid + CoA + H+ | cytosol | - | - | -
R 3 Hydroxyacid Acyl CoA Synthetase  C140 | 3 Hydroxytetradecanoic acid + ATP + CoA -> (R)-3-hydroxytetradecanoyl-coa + AMP + Diphosphate | cytosol | - | k141_131_23 | -
R  Hydroxyacyl CoANADP oxidoreductase | 3 oxo 5Z tetradecenyl CoA + H+ + NADPH <-> 3 hydroxy 5Z tetradecenyl CoA + NADP+ | cytosol | - | k141_54_25 | -
3 hydroxyacyl Coa dehydratase   3R  3 hydroxy  5Z  tetradecenyl CoA | 3 hydroxy 5Z tetradecenyl CoA <-> H2O + Trans cis tetradeca 2 5 dienoyl CoA | cytosol | - | k141_15_59 | -
R hydroxy acyl CoA thioesterase  C141 | 3 hydroxy 5Z tetradecenyl CoA + H2O -> 3 hydroxy 5Z tetradecenic acid + CoA + H+ | cytosol | - | - | -
R 3 Hydroxyacid Acyl CoA Synthetase  C141 | 3 hydroxy 5Z tetradecenic acid + ATP + CoA -> 3 hydroxy 5Z tetradecenyl CoA + AMP + Diphosphate | cytosol | - | k141_131_23 | -
R  Hydroxyacyl CoANADP oxidoreductase | 3 oxo 7Z tetradecenyl CoA + H+ + NADPH <-> (R)-3-hydroxy-cis-myristol-7-eoyl-CoA + NADP+ | cytosol | - | k141_54_25 | -
3 hydroxyacyl Coa dehydratase   3R  3 hydroxy  7Z  tetradecenyl CoA | (R)-3-hydroxy-cis-myristol-7-eoyl-CoA <-> H2O + Trans cis tetradeca 2 7 dienoyl CoA | cytosol | - | k141_15_59 | -
R hydroxy acyl CoA thioesterase  C141 | (R)-3-hydroxy-cis-myristol-7-eoyl-CoA + H2O -> 3 hydroxy cis myristol 7 en + CoA + H+ | cytosol | - | - | -
R 3 Hydroxyacid Acyl CoA Synthetase  C141 | 3 hydroxy cis myristol 7 en + ATP + CoA -> (R)-3-hydroxy-cis-myristol-7-eoyl-CoA + AMP + Diphosphate | cytosol | - | k141_131_23 | -
R  Hydroxyacyl CoANADP oxidoreductase | 3 oxo 5Z 8Z tetradec dienyl CoA + H+ + NADPH <-> 3 hydroxy 5Z 8Z tetradecedienyl CoA + NADP+ | cytosol | - | k141_54_25 | -
3 hydroxyacyl Coa dehydratase   3R  3 hydroxy 5Z 8Z  tetradecedienyl CoA | 3 hydroxy 5Z 8Z tetradecedienyl CoA <-> H2O + Trans cis cis tetradec 2 5 8 trienoyl CoA | cytosol | - | k141_15_59 | -
R hydroxy acyl CoA thioesterase  C142 | 3 hydroxy 5Z 8Z tetradecedienyl CoA + H2O -> 3 hydroxy 5Z 8Z tetradecedienic acid + CoA + H+ | cytosol | - | - | -
R 3 Hydroxyacid Acyl CoA Synthetase  C142 | 3 hydroxy 5Z 8Z tetradecedienic acid + ATP + CoA -> 3 hydroxy 5Z 8Z tetradecedienyl CoA + AMP + Diphosphate | cytosol | - | k141_131_23 | -
3R  3 Hydroxyacyl CoANADP oxidoreductase | 3-Oxohexanoyl-CoA + H+ + NADPH <-> (R)-Hydroxyhexanoyl-CoA + NADP+ | cytosol | 1.1.1.36 | k141_54_25 | -
3 hydroxyacyl Coa dehydratase   3R  3 hydroxyhexanoyl CoA | (R)-Hydroxyhexanoyl-CoA <-> H2O + Trans-Hex-2-enoyl-CoA | cytosol | - | k141_15_59 | -
R hydroxy acyl CoA thioesterase  C60 | (R)-Hydroxyhexanoyl-CoA + H2O -> 3 hydroxyhexanoic acid + CoA + H+ | cytosol | - | - | -
R 3 Hydroxyacid Acyl CoA Synthetase  C60 | 3 hydroxyhexanoic acid + ATP + CoA -> (R)-Hydroxyhexanoyl-CoA + AMP + Diphosphate | cytosol | - | k141_131_23 | -
3R  3 Hydroxyacyl CoANADP oxidoreductase | 3 oxoheptanoyl CoA + H+ + NADPH <-> 3 Hydroxyheptanoyl CoA + NADP+ | cytosol | - | k141_54_25 | -
3 hydroxyacyl Coa dehydratase   3R  3 hydroxyheptanoyl CoA | 3 Hydroxyheptanoyl CoA <-> H2O + Hep 2 enoyl CoA | cytosol | - | k141_15_59 | -
R hydroxy acyl CoA thioesterase  C70 | 3 Hydroxyheptanoyl CoA + H2O -> 3 hydroxyheptanoic acid + CoA + H+ | cytosol | - | - | -
R 3 Hydroxyacid Acyl CoA Synthetase  C70 | 3 hydroxyheptanoic acid + ATP + CoA -> 3 Hydroxyheptanoyl CoA + AMP + Diphosphate | cytosol | - | k141_131_23 | -
3R  3 Hydroxyacyl CoANADP oxidoreductase | 3 Oxononanoyl CoA + H+ + NADPH <-> 3 Hydroxynonanoyl CoA + NADP+ | cytosol | - | k141_54_25 | -
3 hydroxyacyl Coa dehydratase   3R  3 hydroxynonanoyl CoA | 3 Hydroxynonanoyl CoA <-> H2O + Nona 2 enoyl CoA | cytosol | - | k141_15_59 | -
R hydroxy acyl CoA thioesterase  C90 | 3 Hydroxynonanoyl CoA + H2O -> 3 hydroxynonanoic acid + CoA + H+ | cytosol | - | - | -
R 3 Hydroxyacid Acyl CoA Synthetase  C90 | 3 hydroxynonanoic acid + ATP + CoA -> 3 Hydroxynonanoyl CoA + AMP + Diphosphate | cytosol | - | k141_131_23 | -
R  Hydroxyacyl CoANADP oxidoreductase | 3 Oxophenyldecanoyl CoA + H+ + NADPH <-> 3 Hydroxyphenyldecanoyl CoA + NADP+ | cytosol | - | k141_54_25 | -
3 hydroxyacyl Coa dehydratase   3R  3 hydroxyphenyldecanoyl CoA | 3 Hydroxyphenyldecanoyl CoA <-> H2O + Phenyl deca 2 enoyl CoA | cytosol | - | k141_15_59 | -
R hydroxy phenyl acyl CoA thioesterase  Phenyl C100 | 3 Hydroxyphenyldecanoyl CoA + H2O -> 3 Hydroxy 10 phenyldecanoic acid + CoA + H+ | cytosol | - | - | -
R 3 Hydroxyacid Acyl CoA Synthetase  Phenyl C100 | 3 Hydroxy 10 phenyldecanoic acid + ATP + CoA -> 3 Hydroxyphenyldecanoyl CoA + AMP + Diphosphate | cytosol | - | k141_131_23 | -
R  Hydroxyacyl CoANADP oxidoreductase | 3 Oxophenylbutanoyl CoA + H+ + NADPH <-> 3 Hydroxyphenylbutanoyl CoA + NADP+ | cytosol | - | k141_54_25 | -
3 hydroxyacyl Coa dehydratase   3R  3 hydroxyphenylbutanoyl CoA | 3 Hydroxyphenylbutanoyl CoA <-> H2O + 4 Phenyl but 2 enoyl CoA | cytosol | - | k141_15_59 | -
R hydroxy phenyl acyl CoA thioesterase  Phenyl C40 | 3 Hydroxyphenylbutanoyl CoA + H2O -> 3 Hydroxyphenylbutanoic acid + CoA + H+ | cytosol | - | - | -
R 3 Hydroxyacid Acyl CoA Synthetase  Phenyl C40 | 3 Hydroxyphenylbutanoic acid + ATP + CoA -> 3 Hydroxyphenylbutanoyl CoA + AMP + Diphosphate | cytosol | - | k141_131_23 | -
R  Hydroxyacyl CoANADP oxidoreductase | 3 Oxophenylpentanoyl CoA + H+ + NADPH <-> 3 Hydroxyphenylpentanoyl CoA + NADP+ | cytosol | - | k141_54_25 | -
3 hydroxyacyl Coa dehydratase   3R  3 hydroxyphenylpentanoyl CoA | 3 Hydroxyphenylpentanoyl CoA <-> H2O + Phenyl pent 2 enoyl CoA | cytosol | - | k141_15_59 | -
R hydroxy phenyl acyl CoA thioesterase  Phenyl C50 | 3 Hydroxyphenylpentanoyl CoA + H2O -> 3 Hydroxy 5 phenylpentanoic acic + CoA + H+ | cytosol | - | - | -
R 3 Hydroxyacid Acyl CoA Synthetase  Phenyl C50 | 3 Hydroxy 5 phenylpentanoic acic + ATP + CoA -> 3 Hydroxyphenylpentanoyl CoA + AMP + Diphosphate | cytosol | - | k141_131_23 | -
R  Hydroxyacyl CoANADP oxidoreductase | 3 Oxophenylhexanoyl CoA + H+ + NADPH <-> 3 Hydroxyphenylhexanoyl CoA + NADP+ | cytosol | - | k141_54_25 | -
3 hydroxyacyl Coa dehydratase   3R  3 hydroxyphenylhexanoyl CoA | 3 Hydroxyphenylhexanoyl CoA <-> H2O + Phenyl hexa 2 enoyl CoA | cytosol | - | k141_15_59 | -
R hydroxy phenyl acyl CoA thioesterase  Phenyl C60 | 3 Hydroxyphenylhexanoyl CoA + H2O -> 3 Hydroxy 6 phenylhexanoic acid + CoA + H+ | cytosol | - | - | -
R 3 Hydroxyacid Acyl CoA Synthetase  Phenyl C60 | 3 Hydroxy 6 phenylhexanoic acid + ATP + CoA -> 3 Hydroxyphenylhexanoyl CoA + AMP + Diphosphate | cytosol | - | k141_131_23 | -
R  Hydroxyacyl CoANADP oxidoreductase | 3 Oxophenylheptanoyl CoA + H+ + NADPH <-> 3 Hydroxyphenylheptanoyl CoA + NADP+ | cytosol | - | k141_54_25 | -
3 hydroxyacyl Coa dehydratase   3R  3 hydroxyphenylheptanoyl CoA | 3 Hydroxyphenylheptanoyl CoA <-> H2O + Phenyl hepta 2 enoyl CoA | cytosol | - | k141_15_59 | -
R hydroxy phenyl acyl CoA thioesterase  Phenyl C70 | 3 Hydroxyphenylheptanoyl CoA + H2O -> 3 Hydroxy 7 phenylheptanoic acid + CoA + H+ | cytosol | - | - | -
R 3 Hydroxyacid Acyl CoA Synthetase  Phenyl C70 | 3 Hydroxy 7 phenylheptanoic acid + ATP + CoA -> 3 Hydroxyphenylheptanoyl CoA + AMP + Diphosphate | cytosol | - | k141_131_23 | -
R  Hydroxyacyl CoANADP oxidoreductase | 3 Oxophenyloctanoyl CoA + H+ + NADPH <-> 3 Hydroxyphenyloctanoyl CoA + NADP+ | cytosol | - | k141_54_25 | -
3 hydroxyacyl Coa dehydratase   3R  3 hydroxyphenyloctanoyl CoA | 3 Hydroxyphenyloctanoyl CoA <-> H2O + Phenyl octa 2 enoyl CoA | cytosol | - | k141_15_59 | -
R hydroxy phenyl acyl CoA thioesterase  Phenyl C80 | 3 Hydroxyphenyloctanoyl CoA + H2O -> 3 Hydroxy 8 phenyloctanoic acid + CoA + H+ | cytosol | - | - | -
R 3 Hydroxyacid Acyl CoA Synthetase  Phenyl C80 | 3 Hydroxy 8 phenyloctanoic acid + ATP + CoA -> 3 Hydroxyphenyloctanoyl CoA + AMP + Diphosphate | cytosol | - | k141_131_23 | -
R  Hydroxyacyl CoANADP oxidoreductase | 3 Oxophenylnonanoyl CoA + H+ + NADPH <-> 3 Hydroxyphenylnonanoyl CoA + NADP+ | cytosol | - | k141_54_25 | -
3 hydroxyacyl Coa dehydratase   3R  3 hydroxyphenylnonanoyl CoA | 3 Hydroxyphenylnonanoyl CoA <-> H2O + Phenyl nona 2 enoyl CoA | cytosol | - | k141_15_59 | -
R hydroxy phenyl acyl CoA thioesterase  Phenyl C90 | 3 Hydroxyphenylnonanoyl CoA + H2O -> 3 Hydroxy 9 phenylnonanoic acid + CoA + H+ | cytosol | - | - | -
R 3 Hydroxyacid Acyl CoA Synthetase  Phenyl C90 | 3 Hydroxy 9 phenylnonanoic acid + ATP + CoA -> 3 Hydroxyphenylnonanoyl CoA + AMP + Diphosphate | cytosol | - | k141_131_23 | -
R  Hydroxyacyl CoANADP oxidoreductase | 3 Oxo 6 acetylthiohexanoyl CoA + H+ + NADPH <-> 3 Hydroxy 6 acetylthiohexanoyl CoA + NADP+ | cytosol | - | k141_54_25 | -
3 hydroxyacyl Coa dehydratase   3R  3 hydroxy 6 acetylthiohexanoyl CoA | 3 Hydroxy 6 acetylthiohexanoyl CoA <-> 6 acetylthiohex 2 enoyl CoA + H2O | cytosol | - | k141_15_59 | -
R hydroxy acetylthio acyl CoA thioesterase  Acetylthio C60 | 3 Hydroxy 6 acetylthiohexanoyl CoA + H2O -> 3 Hydroxy 6acetylthiohexanoic acid + CoA + H+ | cytosol | - | - | -
R 3 Hydroxyacid Acyl CoA Synthetase  Acetylthio C60 | 3 Hydroxy 6acetylthiohexanoic acid + ATP + CoA -> 3 Hydroxy 6 acetylthiohexanoyl CoA + AMP + Diphosphate | cytosol | - | k141_131_23 | -
R 3 Hydroxyacid Acyl CoA Synthetase  C160 | 3 Hydroxyhexadecanoic acid + ATP + CoA -> 3 Hydroxyhexadecanoyl CoA + AMP + Diphosphate | cytosol | - | k141_131_23 | -
3 hydroxyacyl Coa dehydratase   3R  3 hydroxyhexadecanoyl CoA | 3 Hydroxyhexadecanoyl CoA <-> H2O + Trans-Hexadec-2-enoyl-CoA | cytosol | - | k141_15_59 | -
R hydroxy acyl CoA thioesterase  C160 | 3 Hydroxyhexadecanoyl CoA + H2O -> 3 Hydroxyhexadecanoic acid + CoA + H+ | cytosol | - | - | -
R 3 Hydroxyacid Acyl CoA Synthetase  C50 | 3 Hydroxypentanoic acid + ATP + CoA -> 3 Hydroxpypentoyl CoA + AMP + Diphosphate | cytosol | - | k141_131_23 | -
3 hydroxyacyl Coa dehydratase   3R  3 hydroxypentanoyl CoA | 3 Hydroxpypentoyl CoA <-> H2O + Pent-2-enoyl-CoA | cytosol | - | k141_15_59 | -
R hydroxy acyl CoA thioesterase  C50 | 3 Hydroxpypentoyl CoA + H2O -> 3 Hydroxypentanoic acid + CoA + H+ | cytosol | - | - | -
R 3 Hydroxyacid Acyl CoA Synthetase  Acetylthio C40 | 3 Hydroxy 4 acetylthiobutanoic acid + ATP + CoA -> 3 Hydroxy 4 acetylthiobutanyl CoA + AMP + Diphosphate | cytosol | - | k141_131_23 | -
3 hydroxyacyl Coa dehydratase   3R  3 hydroxy 4 acetylthiobutanoyl CoA | 3 Hydroxy 4 acetylthiobutanyl CoA <-> 4 acetylthiobut 2 enoyl CoA + H2O | cytosol | - | k141_15_59 | -
R hydroxy acetylthio acyl CoA thioesterase  Acetylthio C40 | 3 Hydroxy 4 acetylthiobutanyl CoA + H2O -> 3 Hydroxy 4 acetylthiobutanoic acid + CoA + H+ | cytosol | - | - | -

Genes: k141_131_23, k141_15_59, k141_54_25